Alanine and aspartate metabolism in Staphylococcus aureus A10102
Subsystem of AGORA2 Staphylococcus aureus A10102, a genome-scale metabolic model of Staphylococcus aureus A10102, version 2.01. It holds 8 reactions and 9 genes.

1. L-alanine dehydrogenase, EC 1.4.1.1
   L-alanine + Water + Nicotinamide adenine dinucleotide -> proton + Nicotinamide adenine dinucleotide - reduced + Ammonium + Pyruvate  (cytosol)
   Genes: 553601.3.1381.peg or 553601.3.1494.peg

2. Alanine Racemase, EC 5.1.1.1
   L-alanine <-> D-alanine  (cytosol)
   Genes: 553601.3.2664.peg

3. D-alanine--D-alanine ligase (EC 6.3.2.4)
   2 D-alanine + ATP -> ADP + D-Alanyl-D-alanine + proton + hydrogenphosphate  (cytosol)

4. Argininosuccinate Lyase, EC 4.3.2.1
   N(omega)-(L-Arginino)succinate <-> L-arginine + Fumarate  (cytosol)
   Genes: 553601.3.1596_25.peg or 553601.3.812_26.peg

5. Argininosuccinate Synthase, EC 6.3.4.5
   L-aspartate + ATP + L-citrulline -> AMP + N(omega)-(L-Arginino)succinate + proton + Diphosphate  (cytosol)
   Genes: 553601.3.813_23.peg

6. Asparagine Synthase (Glutamine-Hydrolysing), EC 6.3.5.4
   L-aspartate + ATP + L-glutamine + Water -> AMP + L-asparagine + L-glutamate + proton + Diphosphate  (cytosol)

7. L-Asparagine Amidohydrolase / Cyanoamino Acid Metabolism / Nitrogen Metabolism Ec:3.5.1.1 Ec:3.5.1.38
   L-asparagine + Water -> L-aspartate + Ammonium  (cytosol)
   Genes: 553601.3.1533_15.peg

8. Aspartate Transaminase, EC 2.6.1.1
   2-Oxoglutarate + L-aspartate <-> L-glutamate + Oxaloacetate  (cytosol)
   Genes: 553601.3.1626.peg or 553601.3.1846.peg

Genes: 553601.3.1381.peg, 553601.3.1494.peg, 553601.3.2664.peg, 553601.3.1596_25.peg, 553601.3.812_26.peg, 553601.3.813_23.peg, 553601.3.1626.peg, 553601.3.1846.peg, 553601.3.1533_15.peg